Arginine biosynthesis - Methanosarcina siciliae T4/M
KEGG pathway msw00220
Organism: Methanosarcina siciliae T4/M (Prokaryotes > Archaea > Methanobacteriota > Methanosarcina)
The steps and any description are KEGG's general ones. This genome's genes are matched to them by orthology.
Class: Metabolism > Amino acid metabolism

Ornithine biosynthesis, glutamate => ornithine (module M00028, complete in this genome)
1) L-Glutamate => N-Acetyl-L-glutamate. Acetyl-CoA + L-Glutamate <=> CoA + N-Acetyl-L-glutamate (R00259, EC 2.3.1.1). Catalysed by amino-acid N-acetyltransferase: MSSIT_0198, MSSIT_3621; glutamate N-acetyltransferase / amino-acid N-acetyltransferase: MSSIT_1028.
2) N-Acetyl-L-glutamate => N-Acetyl-L-glutamate 5-phosphate. ATP + N-Acetyl-L-glutamate <=> ADP + N-Acetyl-L-glutamate 5-phosphate (R02649, EC 2.7.2.8). Catalysed by acetylglutamate kinase: MSSIT_3866.
3) N-Acetyl-L-glutamate 5-phosphate => N-Acetyl-L-glutamate 5-semialdehyde. N-Acetyl-L-glutamate 5-semialdehyde + Orthophosphate + NADP+ <=> N-Acetyl-L-glutamate 5-phosphate + NADPH + H+ (R03443, EC 1.2.1.38). Catalysed by N-acetyl-gamma-glutamyl-phosphate reductase: MSSIT_1030.
4) N-Acetyl-L-glutamate 5-semialdehyde => N-Acetylornithine. N-Acetylornithine + 2-Oxoglutarate <=> N-Acetyl-L-glutamate 5-semialdehyde + L-Glutamate (R02283, EC 2.6.1.11). Catalysed by acetylornithine/N-succinyldiaminopimelate aminotransferase: MSSIT_0088, MSSIT_3962.
5) N-Acetylornithine <=> L-Ornithine. N-Acetylornithine + L-Glutamate <=> L-Ornithine + N-Acetyl-L-glutamate (R02282, EC 2.3.1.35). Catalysed by glutamate N-acetyltransferase / amino-acid N-acetyltransferase: MSSIT_1028.

Arginine biosynthesis, ornithine => arginine (module M00844, complete in this genome)
1) Carbamoyl phosphate + L-Ornithine => L-Citrulline. Carbamoyl phosphate + L-Ornithine <=> Orthophosphate + L-Citrulline (R01398, EC 2.1.3.3). Catalysed by ornithine carbamoyltransferase: MSSIT_1266.
2) L-Citrulline + L-Aspartate => N-(L-Arginino)succinate. ATP + L-Citrulline + L-Aspartate <=> AMP + Diphosphate + N-(L-Arginino)succinate (R01954, EC 6.3.4.5). Catalysed by argininosuccinate synthase: MSSIT_2323.
3) N-(L-Arginino)succinate => L-Arginine + Fumarate. N-(L-Arginino)succinate <=> Fumarate + L-Arginine (R01086, EC 4.3.2.1). Catalysed by argininosuccinate lyase: MSSIT_2348.

Ornithine-ammonia cycle (module M00978, partly present)
1) Ammonia => L-Glutamine. ATP + L-Glutamate + Ammonia <=> ADP + Orthophosphate + L-Glutamine (R00253, EC 6.3.1.2). Catalysed by glutamine synthetase: MSSIT_1435, MSSIT_3468.
2) L-Glutamine => Carbamoyl phosphate. 2 ATP + L-Glutamine + HCO3- + H2O <=> 2 ADP + Orthophosphate + L-Glutamate + Carbamoyl phosphate (R00575, EC 6.3.5.5). Catalysed by carbamoyl-phosphate synthase large subunit: MSSIT_2322; carbamoyl-phosphate synthase small subunit: MSSIT_2321.
3) Carbamoyl phosphate => L-Citrulline. Reaction R01398 (MSSIT_1266), as in step 1 of module M00844.
4) L-Citrulline => N-(L-Arginino)succinate. Reaction R01954 (MSSIT_2323), as in step 2 of module M00844.
5) N-(L-Arginino)succinate => L-Arginine. Reaction R01086 (MSSIT_2348), as in step 3 of module M00844.
6) L-Arginine => CO2 + Ammonia. Reaction R13308. No gene is listed for this step.

Further reactions
  L-Arginine <=> L-Citrulline. L-Arginine + H2O <=> L-Citrulline + Ammonia (R00552, EC 3.5.3.6). Catalysed by arginine deiminase: MSSIT_0704.
  L-Glutamine => Ammonia. L-Glutamine + H2O <=> L-Glutamate + Ammonia (R00256, EC 3.5.1.2, 6.3.5.5). Catalysed by carbamoyl-phosphate synthase large subunit: MSSIT_2322; carbamoyl-phosphate synthase small subunit: MSSIT_2321; phosphoribosylformylglycinamidine synthase subunit PurQ / glutaminase: MSSIT_1840.
  2-Oxoglutarate => L-Glutamate. L-Aspartate + 2-Oxoglutarate <=> Oxaloacetate + L-Glutamate (R00355, EC 2.6.1.1). Catalysed by aspartate aminotransferase: MSSIT_1679, MSSIT_1807.

Compounds on the reference map, across all species
CO2; Ammonia; L-Glutamate; 2-Oxoglutarate; L-Aspartate; L-Arginine; L-Glutamine; L-Ornithine; Urea; Fumarate; Carbamoyl phosphate; L-Citrulline; N-Acetylornithine; N-Acetyl-L-glutamate; Urea-1-carboxylate; N-Acetyl-L-glutamate 5-semialdehyde; N-(L-Arginino)succinate; N-Acetyl-L-glutamate 5-phosphate; N-Acetyl-L-citrulline; LysW-L-glutamate; LysW-L-glutamyl 5-phosphate; LysW-L-glutamate 5-semialdehyde; LysW-L-ornithine

Modules complete in this genome
  Ornithine biosynthesis, glutamate => ornithine (M00028)
  Arginine biosynthesis, ornithine => arginine (M00844)

Related pathways
  Citrate cycle (TCA cycle); Pyrimidine metabolism; Alanine, aspartate and glutamate metabolism; Arginine and proline metabolism; D-Amino acid metabolism; Nitrogen metabolism
